Transport in an organism or community that the file does not name (part 9 of 15)
Subsystem of iAM957_Regulated_two-cell_model (extrevaro/CYANICA), a genome-scale metabolic model of an organism or community that the file does not name. It holds 3155 reactions.
The model file names no subsystems; reactions are grouped by the subsystem or pathway that their identifiers have in BiGG, VMH, KEGG or MetaCyc, so a group may be only a fragment of its pathway.

1667. Heterocyst_TALA_f
   Heterocyst_g3p [cytosol] + Heterocyst_s7p [cytosol] => Heterocyst_f6p [cytosol] + Heterocyst_e4p [cytosol] + Heterocyst_Av_0493

1668. Heterocyst_FBA3_b
   Heterocyst_dhap [cytosol] + Heterocyst_e4p [cytosol] => Heterocyst_s17bp [cytosol] + Heterocyst_Av_1590

1669. Heterocyst_FBA3_f
   Heterocyst_s17bp [cytosol] => Heterocyst_dhap [cytosol] + Heterocyst_e4p [cytosol] + Heterocyst_Av_1590

1670. Heterocyst_FBA3_b
   Heterocyst_dhap [cytosol] + Heterocyst_e4p [cytosol] => Heterocyst_s17bp [cytosol] + Heterocyst_Av_2492

1671. Heterocyst_FBA3_f
   Heterocyst_s17bp [cytosol] => Heterocyst_dhap [cytosol] + Heterocyst_e4p [cytosol] + Heterocyst_Av_2492

1672. Heterocyst_FBA2_b
   Heterocyst_dhap [cytosol] + Heterocyst_glyald [cytosol] => Heterocyst_f1p [cytosol] + Heterocyst_Av_1590

1673. Heterocyst_FBA2_f
   Heterocyst_f1p [cytosol] => Heterocyst_dhap [cytosol] + Heterocyst_glyald [cytosol] + Heterocyst_Av_1590

1674. Heterocyst_FBA2_b
   Heterocyst_dhap [cytosol] + Heterocyst_glyald [cytosol] => Heterocyst_f1p [cytosol] + Heterocyst_Av_2492

1675. Heterocyst_FBA2_f
   Heterocyst_f1p [cytosol] => Heterocyst_dhap [cytosol] + Heterocyst_glyald [cytosol] + Heterocyst_Av_2492

1676. Heterocyst_G3PD2_b
   Heterocyst_h [cytosol] + Heterocyst_dhap [cytosol] + Heterocyst_nadph [cytosol] => Heterocyst_nadp [cytosol] + Heterocyst_glyc3p [cytosol] + Heterocyst_Av_1163

1677. Heterocyst_G3PAT160
   Heterocyst_palmACP [cytosol] + Heterocyst_glyc3p [cytosol] => Heterocyst_ACP [cytosol] + Heterocyst_1hdecg3p [cytosol] + Heterocyst_Av_2728

1678. Heterocyst_AGPAT160
   Heterocyst_palmACP [cytosol] + Heterocyst_1hdecg3p [cytosol] => Heterocyst_ACP [cytosol] + Heterocyst_pa160 [cytosol] + Heterocyst_Av_2141

1679. Heterocyst_MCOATA_f
   Heterocyst_malcoa [cytosol] + Heterocyst_ACP [cytosol] => Heterocyst_coa [cytosol] + Heterocyst_malACP [cytosol] + Heterocyst_Av_2730

1680. Heterocyst_SERAT_b
   Heterocyst_coa [cytosol] + Heterocyst_acser [cytosol] => Heterocyst_accoa [cytosol] + Heterocyst_ser-L [cytosol] + Heterocyst_Av_1668

1681. Heterocyst_HCITS
   Heterocyst_h2o [cytosol] + Heterocyst_accoa [cytosol] + Heterocyst_akg [cytosol] => Heterocyst_h [cytosol] + Heterocyst_coa [cytosol] + Heterocyst_hcit [cytosol] + Heterocyst_Av_4041

1682. Heterocyst_SERAT_b
   Heterocyst_coa [cytosol] + Heterocyst_acser [cytosol] => Heterocyst_accoa [cytosol] + Heterocyst_ser-L [cytosol] + Heterocyst_Av_3953

1683. Heterocyst_SERAT_f
   Heterocyst_accoa [cytosol] + Heterocyst_ser-L [cytosol] => Heterocyst_coa [cytosol] + Heterocyst_acser [cytosol] + Heterocyst_Av_1668

1684. Heterocyst_CYSS
   Heterocyst_h2s [cytosol] + Heterocyst_acser [cytosol] => Heterocyst_h [cytosol] + Heterocyst_ac [cytosol] + Heterocyst_cys-L [cytosol] + Heterocyst_Av_0452

1685. Heterocyst_CYSTA_f
   Heterocyst_akg [cytosol] + Heterocyst_cys-L [cytosol] => Heterocyst_glu-L [cytosol] + Heterocyst_mercppyr [cytosol] + Heterocyst_Av_2127

1686. Heterocyst_PSERT_f
   Heterocyst_glu-L [cytosol] + Heterocyst_3php [cytosol] => Heterocyst_akg [cytosol] + Heterocyst_pser-L [cytosol] + Heterocyst_Av_1171

1687. Heterocyst_PSERT_b
   Heterocyst_akg [cytosol] + Heterocyst_pser-L [cytosol] => Heterocyst_glu-L [cytosol] + Heterocyst_3php [cytosol] + Heterocyst_Av_1171

1688. Heterocyst_GLUDy_f
   Heterocyst_h2o [cytosol] + Heterocyst_nadp [cytosol] + Heterocyst_glu-L [cytosol] => Heterocyst_h [cytosol] + Heterocyst_nadph [cytosol] + Heterocyst_akg [cytosol] + Heterocyst_nh4 [cytosol] + Heterocyst_Av_1204

1689. Heterocyst_GLUDy_b
   Heterocyst_h [cytosol] + Heterocyst_nadph [cytosol] + Heterocyst_akg [cytosol] + Heterocyst_nh4 [cytosol] => Heterocyst_h2o [cytosol] + Heterocyst_nadp [cytosol] + Heterocyst_glu-L [cytosol] + Heterocyst_Av_1204

1690. Heterocyst_GLUDy_f
   Heterocyst_h2o [cytosol] + Heterocyst_nadp [cytosol] + Heterocyst_glu-L [cytosol] => Heterocyst_h [cytosol] + Heterocyst_nadph [cytosol] + Heterocyst_akg [cytosol] + Heterocyst_nh4 [cytosol] + Heterocyst_Av_4115

1691. Heterocyst_GLUDy_b
   Heterocyst_h [cytosol] + Heterocyst_nadph [cytosol] + Heterocyst_akg [cytosol] + Heterocyst_nh4 [cytosol] => Heterocyst_h2o [cytosol] + Heterocyst_nadp [cytosol] + Heterocyst_glu-L [cytosol] + Heterocyst_Av_4115

1692. Heterocyst_GLNS
   Heterocyst_atp [cytosol] + Heterocyst_nh4 [cytosol] + Heterocyst_glu-L [cytosol] => Heterocyst_adp [cytosol] + Heterocyst_h [cytosol] + Heterocyst_pi [cytosol] + Heterocyst_gln-L [cytosol] + Heterocyst_Av_0147

1693. Heterocyst_NDPK6_b
   Heterocyst_adp [cytosol] + Heterocyst_dutp [cytosol] => Heterocyst_atp [cytosol] + Heterocyst_dudp [cytosol] + Heterocyst_Av_3424

1694. Heterocyst_PPS
   Heterocyst_atp [cytosol] + Heterocyst_h2o [cytosol] + Heterocyst_pyr [cytosol] => 2 Heterocyst_h [cytosol] + Heterocyst_pi [cytosol] + Heterocyst_pep [cytosol] + Heterocyst_amp [cytosol] + Heterocyst_Av_4569

1695. Heterocyst_ADK1_f
   Heterocyst_atp [cytosol] + Heterocyst_amp [cytosol] => 2 Heterocyst_adp [cytosol] + Heterocyst_Av_2670

1696. Heterocyst_NDPK7_b
   Heterocyst_adp [cytosol] + Heterocyst_dctp [cytosol] => Heterocyst_atp [cytosol] + Heterocyst_dcdp [cytosol] + Heterocyst_Av_3424

1697. Heterocyst_GLYCK
   Heterocyst_atp [cytosol] + Heterocyst_glyc-R [cytosol] => Heterocyst_adp [cytosol] + Heterocyst_h [cytosol] + Heterocyst_3pg [cytosol] + Heterocyst_Av_1031

1698. Heterocyst_PGCD
   Heterocyst_nad [cytosol] + Heterocyst_3pg [cytosol] => Heterocyst_h [cytosol] + Heterocyst_nadh [cytosol] + Heterocyst_3php [cytosol] + Heterocyst_Av_3759

1699. Heterocyst_PYK4
   Heterocyst_h [cytosol] + Heterocyst_pep [cytosol] + Heterocyst_cdp [cytosol] => Heterocyst_pyr [cytosol] + Heterocyst_ctp [cytosol] + Heterocyst_Av_1694

1700. Heterocyst_DASYN161
   Heterocyst_h [cytosol] + Heterocyst_ctp [cytosol] + Heterocyst_pa161 [cytosol] => Heterocyst_ppi [cytosol] + Heterocyst_cdpdhdec9eg [cytosol] + Heterocyst_Av_1818

1701. Heterocyst_PGSA161
   Heterocyst_glyc3p [cytosol] + Heterocyst_cdpdhdec9eg [cytosol] => Heterocyst_h [cytosol] + Heterocyst_cmp [cytosol] + Heterocyst_pgp161 [cytosol] + Heterocyst_Av_1643

1702. Heterocyst_NTD4
   Heterocyst_h2o [cytosol] + Heterocyst_cmp [cytosol] => Heterocyst_pi [cytosol] + Heterocyst_cytd [cytosol] + Heterocyst_Av_3836

1703. Heterocyst_PPGK2r_f
   Heterocyst_glc-B [cytosol] + Heterocyst_pi [cytosol] => Heterocyst_g6p-B [cytosol] + Heterocyst_h2o [cytosol] + Heterocyst_Av_4014

1704. Heterocyst_PGI2_f
   Heterocyst_g6p-B [cytosol] => Heterocyst_f6p [cytosol] + Heterocyst_Av_3708

1705. Heterocyst_MAN6PI_b
   Heterocyst_f6p [cytosol] => Heterocyst_man6p [cytosol] + Heterocyst_Av_1292

1706. Heterocyst_PMANM_b
   Heterocyst_man6p [cytosol] => Heterocyst_man1p [cytosol] + Heterocyst_Av_0182

1707. Heterocyst_PMANM_f
   Heterocyst_man1p [cytosol] => Heterocyst_man6p [cytosol] + Heterocyst_Av_0182

1708. Heterocyst_MAN6PI_f
   Heterocyst_man6p [cytosol] => Heterocyst_f6p [cytosol] + Heterocyst_Av_1292

1709. Heterocyst_MAN6PI_b
   Heterocyst_f6p [cytosol] => Heterocyst_man6p [cytosol] + Heterocyst_Av_1405

1710. Heterocyst_MAN6PI_f
   Heterocyst_man6p [cytosol] => Heterocyst_f6p [cytosol] + Heterocyst_Av_1405

1711. Heterocyst_GF6PTA
   Heterocyst_f6p [cytosol] + Heterocyst_gln-L [cytosol] => Heterocyst_gam6p [cytosol] + Heterocyst_glu-L [cytosol] + Heterocyst_Av_3485

1712. Heterocyst_ASPTA_b
   Heterocyst_oaa [cytosol] + Heterocyst_glu-L [cytosol] => Heterocyst_akg [cytosol] + Heterocyst_asp-L [cytosol] + Heterocyst_Av_2127

1713. Heterocyst_GLMS
   2 Heterocyst_h [cytosol] + Heterocyst_akg [cytosol] + Heterocyst_gln-L [cytosol] + 2 Heterocyst_fdxr-2:2 [cytosol] => 2 Heterocyst_glu-L [cytosol] + 2 Heterocyst_fdxo-2:2 [cytosol] + Heterocyst_Av_1294 Closed in the default model.

1714. Heterocyst_PSI
   2 Heterocyst_fdxo-2:2 [cytosol] + 2 Heterocyst_pcrd [thylakoid lumen] + 2 Heterocyst_photon [cytosol] => 2 Heterocyst_fdxr-2:2 [cytosol] + 2 Heterocyst_pcox [thylakoid lumen] + Heterocyst_Av_2405 + Heterocyst_Av_2406

1715. Heterocyst_FNOR_f
   Heterocyst_h [cytosol] + Heterocyst_nadp [cytosol] + 2 Heterocyst_fdxr-2:2 [cytosol] => Heterocyst_nadph [cytosol] + 2 Heterocyst_fdxo-2:2 [cytosol] + Heterocyst_Av_0568

1716. Heterocyst_PSI
   2 Heterocyst_fdxo-2:2 [cytosol] + 2 Heterocyst_pcrd [thylakoid lumen] + 2 Heterocyst_photon [cytosol] => 2 Heterocyst_fdxr-2:2 [cytosol] + 2 Heterocyst_pcox [thylakoid lumen] + Heterocyst_Av_2539

1717. Heterocyst_FNOR_f
   Heterocyst_h [cytosol] + Heterocyst_nadp [cytosol] + 2 Heterocyst_fdxr-2:2 [cytosol] => Heterocyst_nadph [cytosol] + 2 Heterocyst_fdxo-2:2 [cytosol] + Heterocyst_Av_0756

1718. Heterocyst_PSI_2
   2 Heterocyst_fdxo-2:2 [cytosol] + 2 Heterocyst_focytc6 [thylakoid lumen] + 2 Heterocyst_photon [cytosol] => 2 Heterocyst_fdxr-2:2 [cytosol] + 2 Heterocyst_ficytc6 [thylakoid lumen] + Heterocyst_Av_2405 + Heterocyst_Av_2406

1719. Heterocyst_FNOR_f
   Heterocyst_h [cytosol] + Heterocyst_nadp [cytosol] + 2 Heterocyst_fdxr-2:2 [cytosol] => Heterocyst_nadph [cytosol] + 2 Heterocyst_fdxo-2:2 [cytosol] + Heterocyst_Av_0981

1720. Heterocyst_PSI_2
   2 Heterocyst_fdxo-2:2 [cytosol] + 2 Heterocyst_focytc6 [thylakoid lumen] + 2 Heterocyst_photon [cytosol] => 2 Heterocyst_fdxr-2:2 [cytosol] + 2 Heterocyst_ficytc6 [thylakoid lumen] + Heterocyst_Av_2539

1721. Heterocyst_FNOR_f
   Heterocyst_h [cytosol] + Heterocyst_nadp [cytosol] + 2 Heterocyst_fdxr-2:2 [cytosol] => Heterocyst_nadph [cytosol] + 2 Heterocyst_fdxo-2:2 [cytosol] + Heterocyst_Av_1533 + Heterocyst_Av_0782

1722. Heterocyst_FNOR_b
   Heterocyst_nadph [cytosol] + 2 Heterocyst_fdxo-2:2 [cytosol] => Heterocyst_h [cytosol] + Heterocyst_nadp [cytosol] + 2 Heterocyst_fdxr-2:2 [cytosol] + Heterocyst_Av_0568

1723. Heterocyst_NOR
   8 Heterocyst_h [cytosol] + 6 Heterocyst_fdxr-2:2 [cytosol] + Heterocyst_no2 [cytosol] => 2 Heterocyst_h2o [cytosol] + Heterocyst_nh4 [cytosol] + 6 Heterocyst_fdxo-2:2 [cytosol] + Heterocyst_Av_4539

1724. Heterocyst_FNOR_b
   Heterocyst_nadph [cytosol] + 2 Heterocyst_fdxo-2:2 [cytosol] => Heterocyst_h [cytosol] + Heterocyst_nadp [cytosol] + 2 Heterocyst_fdxr-2:2 [cytosol] + Heterocyst_Av_0756

1725. Heterocyst_NAR
   2 Heterocyst_h [cytosol] + 2 Heterocyst_fdxr-2:2 [cytosol] + Heterocyst_no3 [cytosol] => Heterocyst_h2o [cytosol] + 2 Heterocyst_fdxo-2:2 [cytosol] + Heterocyst_no2 [cytosol] + Heterocyst_Av_4544

1726. Heterocyst_FNOR_b
   Heterocyst_nadph [cytosol] + 2 Heterocyst_fdxo-2:2 [cytosol] => Heterocyst_h [cytosol] + Heterocyst_nadp [cytosol] + 2 Heterocyst_fdxr-2:2 [cytosol] + Heterocyst_Av_0981

1727. Heterocyst_SULR
   8 Heterocyst_h [cytosol] + 6 Heterocyst_fdxr-2:2 [cytosol] + Heterocyst_so3 [cytosol] => 3 Heterocyst_h2o [cytosol] + 6 Heterocyst_fdxo-2:2 [cytosol] + Heterocyst_h2s [cytosol] + Heterocyst_Av_5043

1728. Heterocyst_FNOR_b
   Heterocyst_nadph [cytosol] + 2 Heterocyst_fdxo-2:2 [cytosol] => Heterocyst_h [cytosol] + Heterocyst_nadp [cytosol] + 2 Heterocyst_fdxr-2:2 [cytosol] + Heterocyst_Av_1533 + Heterocyst_Av_0782

1729. Heterocyst_DES::9
   2 Heterocyst_h [cytosol] + 2 Heterocyst_fdxr-2:2 [cytosol] + Heterocyst_o2 [cytosol] + Heterocyst_ocdcaACP [cytosol] => 2 Heterocyst_h2o [cytosol] + 2 Heterocyst_fdxo-2:2 [cytosol] + Heterocyst_octe(9)ACP [cytosol] + Heterocyst_Av_2277

1730. Heterocyst_PCBOR_b
   2 Heterocyst_fdxo-2:2 [cytosol] + Heterocyst_pcb [cytosol] => 4 Heterocyst_h [cytosol] + 2 Heterocyst_fdxr-2:2 [cytosol] + Heterocyst_biliverd [cytosol] + Heterocyst_Av_3585

1731. Heterocyst_PCBOR_f
   4 Heterocyst_h [cytosol] + 2 Heterocyst_fdxr-2:2 [cytosol] + Heterocyst_biliverd [cytosol] => 2 Heterocyst_fdxo-2:2 [cytosol] + Heterocyst_pcb [cytosol] + Heterocyst_Av_3585

1732. Heterocyst_UPHYDR
   2 Heterocyst_fdxo-2:2 [cytosol] + Heterocyst_h2 [cytosol] => 2 Heterocyst_h [cytosol] + 2 Heterocyst_fdxr-2:2 [cytosol] + Heterocyst_Av_4595 + Heterocyst_Av_4596

1733. Heterocyst_DES::9
   2 Heterocyst_h [cytosol] + 2 Heterocyst_fdxr-2:2 [cytosol] + Heterocyst_o2 [cytosol] + Heterocyst_ocdcaACP [cytosol] => 2 Heterocyst_h2o [cytosol] + 2 Heterocyst_fdxo-2:2 [cytosol] + Heterocyst_octe(9)ACP [cytosol] + Heterocyst_Av_4212

1734. Heterocyst_UDPGD
   Heterocyst_h2o [cytosol] + 2 Heterocyst_nad [cytosol] + Heterocyst_udpg [cytosol] => 3 Heterocyst_h [cytosol] + 2 Heterocyst_nadh [cytosol] + Heterocyst_udpglcur [cytosol] + Heterocyst_Av_4589

1735. Heterocyst_PYK5
   Heterocyst_h [cytosol] + Heterocyst_pep [cytosol] + Heterocyst_idp [cytosol] => Heterocyst_pyr [cytosol] + Heterocyst_itp [cytosol] + Heterocyst_Av_0494

1736. Heterocyst_NDPK9_b
   Heterocyst_adp [cytosol] + Heterocyst_itp [cytosol] => Heterocyst_atp [cytosol] + Heterocyst_idp [cytosol] + Heterocyst_Av_3424

1737. Heterocyst_PPAKr_b
   Heterocyst_atp [cytosol] + Heterocyst_ppa [cytosol] => Heterocyst_adp [cytosol] + Heterocyst_ppap [cytosol] + Heterocyst_Av_0490

1738. Heterocyst_NDPK8_b
   Heterocyst_adp [cytosol] + Heterocyst_datp [cytosol] => Heterocyst_atp [cytosol] + Heterocyst_dadp [cytosol] + Heterocyst_Av_3424

1739. Heterocyst_APAT_b
   Heterocyst_atp [cytosol] + Heterocyst_ppa [cytosol] => Heterocyst_ppi [cytosol] + Heterocyst_ppad [cytosol] + Heterocyst_Av_1206

1740. Heterocyst_PPK2r_f
   Heterocyst_atp [cytosol] + Heterocyst_ppi [cytosol] => Heterocyst_adp [cytosol] + Heterocyst_pppi [cytosol] + Heterocyst_Av_3165

1741. Heterocyst_RNDR1
   Heterocyst_adp [cytosol] + Heterocyst_trdrd [cytosol] => Heterocyst_h2o [cytosol] + Heterocyst_trdox [cytosol] + Heterocyst_dadp [cytosol] + Heterocyst_Av_1670

1742. Heterocyst_NDPK8_f
   Heterocyst_atp [cytosol] + Heterocyst_dadp [cytosol] => Heterocyst_adp [cytosol] + Heterocyst_datp [cytosol] + Heterocyst_Av_3424

1743. Heterocyst_GK1_b
   Heterocyst_adp [cytosol] + Heterocyst_gdp [cytosol] => Heterocyst_atp [cytosol] + Heterocyst_gmp [cytosol] + Heterocyst_Av_1475

1744. Heterocyst_PRUK
   Heterocyst_atp [cytosol] + Heterocyst_ru5p-D [cytosol] => Heterocyst_adp [cytosol] + Heterocyst_h [cytosol] + Heterocyst_rb15bp [cytosol] + Heterocyst_Av_0169

1745. Heterocyst_DGK1_b
   Heterocyst_adp [cytosol] + Heterocyst_dgdp [cytosol] => Heterocyst_atp [cytosol] + Heterocyst_dgmp [cytosol] + Heterocyst_Av_1475

1746. Heterocyst_PRUK
   Heterocyst_atp [cytosol] + Heterocyst_ru5p-D [cytosol] => Heterocyst_adp [cytosol] + Heterocyst_h [cytosol] + Heterocyst_rb15bp [cytosol] + Heterocyst_Av_0781

1747. Heterocyst_DADK_b
   Heterocyst_adp [cytosol] + Heterocyst_dadp [cytosol] => Heterocyst_atp [cytosol] + Heterocyst_damp [cytosol] + Heterocyst_Av_0710

1748. Heterocyst_SADT
   Heterocyst_atp [cytosol] + Heterocyst_h [cytosol] + Heterocyst_so4 [cytosol] => Heterocyst_ppi [cytosol] + Heterocyst_aps [cytosol] + Heterocyst_Av_2382

1749. Heterocyst_APATT
   Heterocyst_atp [cytosol] + Heterocyst_aps [cytosol] => Heterocyst_so4 [cytosol] + Heterocyst_ap4a [cytosol] + Heterocyst_Av_3329

1750. Heterocyst_PPA_f
   Heterocyst_h2o [cytosol] + Heterocyst_ppi [cytosol] => Heterocyst_h [cytosol] + 2 Heterocyst_pi [cytosol] + Heterocyst_Av_3548

1751. Heterocyst_PYK5
   Heterocyst_h [cytosol] + Heterocyst_pep [cytosol] + Heterocyst_idp [cytosol] => Heterocyst_pyr [cytosol] + Heterocyst_itp [cytosol] + Heterocyst_Av_1694

1752. Heterocyst_NTPP9
   Heterocyst_h2o [cytosol] + Heterocyst_itp [cytosol] => Heterocyst_h [cytosol] + Heterocyst_ppi [cytosol] + Heterocyst_imp [cytosol] + Heterocyst_Av_2368

1753. Heterocyst_ALCD2x_b
   Heterocyst_h [cytosol] + Heterocyst_nadh [cytosol] + Heterocyst_acald [cytosol] => Heterocyst_nad [cytosol] + Heterocyst_etoh [cytosol] + Heterocyst_Av_1089

1754. Heterocyst_ALCD2x_f
   Heterocyst_nad [cytosol] + Heterocyst_etoh [cytosol] => Heterocyst_h [cytosol] + Heterocyst_nadh [cytosol] + Heterocyst_acald [cytosol] + Heterocyst_Av_1089

1755. Heterocyst_ALCD2x_b
   Heterocyst_h [cytosol] + Heterocyst_nadh [cytosol] + Heterocyst_acald [cytosol] => Heterocyst_nad [cytosol] + Heterocyst_etoh [cytosol] + Heterocyst_Av_4482

1756. Heterocyst_ALCD2x_f
   Heterocyst_nad [cytosol] + Heterocyst_etoh [cytosol] => Heterocyst_h [cytosol] + Heterocyst_nadh [cytosol] + Heterocyst_acald [cytosol] + Heterocyst_Av_4482

1757. Heterocyst_ALCD2y_b
   Heterocyst_h [cytosol] + Heterocyst_nadph [cytosol] + Heterocyst_acald [cytosol] => Heterocyst_nadp [cytosol] + Heterocyst_etoh [cytosol] + Heterocyst_Av_2489

1758. Heterocyst_ALCD2y_f
   Heterocyst_nadp [cytosol] + Heterocyst_etoh [cytosol] => Heterocyst_h [cytosol] + Heterocyst_nadph [cytosol] + Heterocyst_acald [cytosol] + Heterocyst_Av_2489

1759. Heterocyst_MDH_b
   Heterocyst_h [cytosol] + Heterocyst_nadh [cytosol] + Heterocyst_oaa [cytosol] => Heterocyst_nad [cytosol] + Heterocyst_mal-L [cytosol] + Heterocyst_Av_1273

1760. Heterocyst_MDH_f
   Heterocyst_nad [cytosol] + Heterocyst_mal-L [cytosol] => Heterocyst_h [cytosol] + Heterocyst_nadh [cytosol] + Heterocyst_oaa [cytosol] + Heterocyst_Av_1273

1761. Heterocyst_XYLTD_b
   Heterocyst_h [cytosol] + Heterocyst_nadh [cytosol] + Heterocyst_xylu-D [cytosol] => Heterocyst_nad [cytosol] + Heterocyst_xylt [cytosol] + Heterocyst_Av_0154

1762. Heterocyst_XYLTD_f
   Heterocyst_nad [cytosol] + Heterocyst_xylt [cytosol] => Heterocyst_h [cytosol] + Heterocyst_nadh [cytosol] + Heterocyst_xylu-D [cytosol] + Heterocyst_Av_0154

1763. Heterocyst_XYLTD_b
   Heterocyst_h [cytosol] + Heterocyst_nadh [cytosol] + Heterocyst_xylu-D [cytosol] => Heterocyst_nad [cytosol] + Heterocyst_xylt [cytosol] + Heterocyst_Av_1615

1764. Heterocyst_XYLTD_f
   Heterocyst_nad [cytosol] + Heterocyst_xylt [cytosol] => Heterocyst_h [cytosol] + Heterocyst_nadh [cytosol] + Heterocyst_xylu-D [cytosol] + Heterocyst_Av_1615

1765. Heterocyst_XYLTD_b
   Heterocyst_h [cytosol] + Heterocyst_nadh [cytosol] + Heterocyst_xylu-D [cytosol] => Heterocyst_nad [cytosol] + Heterocyst_xylt [cytosol] + Heterocyst_Av_2347

1766. Heterocyst_XYLTD_f
   Heterocyst_nad [cytosol] + Heterocyst_xylt [cytosol] => Heterocyst_h [cytosol] + Heterocyst_nadh [cytosol] + Heterocyst_xylu-D [cytosol] + Heterocyst_Av_2347

1767. Heterocyst_SBTD_b
   Heterocyst_h [cytosol] + Heterocyst_nadh [cytosol] + Heterocyst_fru [cytosol] => Heterocyst_nad [cytosol] + Heterocyst_sbt-D [cytosol] + Heterocyst_Av_0154

1768. Heterocyst_SBTD_f
   Heterocyst_nad [cytosol] + Heterocyst_sbt-D [cytosol] => Heterocyst_h [cytosol] + Heterocyst_nadh [cytosol] + Heterocyst_fru [cytosol] + Heterocyst_Av_0154

1769. Heterocyst_SBTD_b
   Heterocyst_h [cytosol] + Heterocyst_nadh [cytosol] + Heterocyst_fru [cytosol] => Heterocyst_nad [cytosol] + Heterocyst_sbt-D [cytosol] + Heterocyst_Av_1615

1770. Heterocyst_SBTD_f
   Heterocyst_nad [cytosol] + Heterocyst_sbt-D [cytosol] => Heterocyst_h [cytosol] + Heterocyst_nadh [cytosol] + Heterocyst_fru [cytosol] + Heterocyst_Av_1615

1771. Heterocyst_SBTD_b
   Heterocyst_h [cytosol] + Heterocyst_nadh [cytosol] + Heterocyst_fru [cytosol] => Heterocyst_nad [cytosol] + Heterocyst_sbt-D [cytosol] + Heterocyst_Av_2347

1772. Heterocyst_SBTD_f
   Heterocyst_nad [cytosol] + Heterocyst_sbt-D [cytosol] => Heterocyst_h [cytosol] + Heterocyst_nadh [cytosol] + Heterocyst_fru [cytosol] + Heterocyst_Av_2347

1773. Heterocyst_SS_f
   Heterocyst_udpg [cytosol] + Heterocyst_fru [cytosol] => Heterocyst_h [cytosol] + Heterocyst_udp [cytosol] + Heterocyst_sucr [cytosol] + Heterocyst_Av_2283

1774. Heterocyst_MAN1PT
   Heterocyst_h [cytosol] + Heterocyst_gtp [cytosol] + Heterocyst_man1p [cytosol] => Heterocyst_ppi [cytosol] + Heterocyst_gdpmann [cytosol] + Heterocyst_Av_3422

1775. Heterocyst_ORPT_f
   Heterocyst_ppi [cytosol] + Heterocyst_orot5p [cytosol] => Heterocyst_prpp [cytosol] + Heterocyst_orot [cytosol] + Heterocyst_Av_0957

1776. Heterocyst_ORPT_b
   Heterocyst_prpp [cytosol] + Heterocyst_orot [cytosol] => Heterocyst_ppi [cytosol] + Heterocyst_orot5p [cytosol] + Heterocyst_Av_0957

1777. Heterocyst_ORPT_f
   Heterocyst_ppi [cytosol] + Heterocyst_orot5p [cytosol] => Heterocyst_prpp [cytosol] + Heterocyst_orot [cytosol] + Heterocyst_Av_2358

1778. Heterocyst_ORPT_b
   Heterocyst_prpp [cytosol] + Heterocyst_orot [cytosol] => Heterocyst_ppi [cytosol] + Heterocyst_orot5p [cytosol] + Heterocyst_Av_2358

1779. Heterocyst_OMPDC
   Heterocyst_h [cytosol] + Heterocyst_orot5p [cytosol] => Heterocyst_co2 [cytosol] + Heterocyst_ump [cytosol] + Heterocyst_Av_0924

1780. Heterocyst_HCO3E_f
   Heterocyst_h2o [cytosol] + Heterocyst_co2 [cytosol] => Heterocyst_h [cytosol] + Heterocyst_hco3 [cytosol] + Heterocyst_Av_0973 Closed in the default model.

1781. Heterocyst_SS_b
   Heterocyst_h [cytosol] + Heterocyst_udp [cytosol] + Heterocyst_sucr [cytosol] => Heterocyst_udpg [cytosol] + Heterocyst_fru [cytosol] + Heterocyst_Av_2283 Closed in the default model.

1782. Heterocyst_SS_f
   Heterocyst_udpg [cytosol] + Heterocyst_fru [cytosol] => Heterocyst_h [cytosol] + Heterocyst_udp [cytosol] + Heterocyst_sucr [cytosol] + Heterocyst_Av_3753

1783. Heterocyst_SS_b
   Heterocyst_h [cytosol] + Heterocyst_udp [cytosol] + Heterocyst_sucr [cytosol] => Heterocyst_udpg [cytosol] + Heterocyst_fru [cytosol] + Heterocyst_Av_3753 Closed in the default model.

1784. Heterocyst_UDPG4E_f
   Heterocyst_udpg [cytosol] => Heterocyst_udpgal [cytosol] + Heterocyst_Av_1047

1785. Heterocyst_UDPG4E_b
   Heterocyst_udpgal [cytosol] => Heterocyst_udpg [cytosol] + Heterocyst_Av_1047

1786. Heterocyst_UDPG4E_f
   Heterocyst_udpg [cytosol] => Heterocyst_udpgal [cytosol] + Heterocyst_Av_1957

1787. Heterocyst_UDPG4E_b
   Heterocyst_udpgal [cytosol] => Heterocyst_udpg [cytosol] + Heterocyst_Av_1957

1788. Heterocyst_UDPG4E_f
   Heterocyst_udpg [cytosol] => Heterocyst_udpgal [cytosol] + Heterocyst_Av_2101

1789. Heterocyst_UDPG4E_b
   Heterocyst_udpgal [cytosol] => Heterocyst_udpg [cytosol] + Heterocyst_Av_2101

1790. Heterocyst_UDPG4E_f
   Heterocyst_udpg [cytosol] => Heterocyst_udpgal [cytosol] + Heterocyst_Av_3228

1791. Heterocyst_UDPG4E_b
   Heterocyst_udpgal [cytosol] => Heterocyst_udpg [cytosol] + Heterocyst_Av_3228

1792. Heterocyst_CELS_f
   Heterocyst_udpg [cytosol] => Heterocyst_udp [cytosol] + Heterocyst_cell [cytosol] + Heterocyst_Av_1568

1793. Heterocyst_CELS_b
   Heterocyst_udp [cytosol] + Heterocyst_cell [cytosol] => Heterocyst_udpg [cytosol] + Heterocyst_Av_1568

1794. Heterocyst_SQD1
   Heterocyst_h [cytosol] + Heterocyst_udpg [cytosol] + Heterocyst_so3 [cytosol] => Heterocyst_h2o [cytosol] + Heterocyst_udpsq [cytosol] + Heterocyst_Av_0293

1795. Heterocyst_TREH
   Heterocyst_h2o [cytosol] + Heterocyst_tre [cytosol] => 2 Heterocyst_glc-D [cytosol] + Heterocyst_Av_1426

1796. Heterocyst_GLCt2pp_b
   Heterocyst_glc-D [cytosol] + Heterocyst_h [cytosol] => Heterocyst_h [periplasm] + Heterocyst_glc-D [periplasm]

1797. Heterocyst_GLCt2pp_f
   Heterocyst_h [periplasm] + Heterocyst_glc-D [periplasm] => Heterocyst_glc-D [cytosol] + Heterocyst_h [cytosol]

1798. Heterocyst_UAPGR
   Heterocyst_h [cytosol] + Heterocyst_nadph [cytosol] + Heterocyst_uaccg [cytosol] => Heterocyst_nadp [cytosol] + Heterocyst_uamr [cytosol] + Heterocyst_Av_2321

1799. Heterocyst_G6PDH2
   Heterocyst_g6p [cytosol] + Heterocyst_nadp [cytosol] => Heterocyst_h [cytosol] + Heterocyst_nadph [cytosol] + Heterocyst_6pgl [cytosol] + Heterocyst_Av_1682

1800. Heterocyst_LDH_D_b
   Heterocyst_h [cytosol] + Heterocyst_nadh [cytosol] + Heterocyst_pyr [cytosol] => Heterocyst_nad [cytosol] + Heterocyst_lac-D [cytosol] + Heterocyst_Av_2660

1801. Heterocyst_LDH_D_f
   Heterocyst_nad [cytosol] + Heterocyst_lac-D [cytosol] => Heterocyst_h [cytosol] + Heterocyst_nadh [cytosol] + Heterocyst_pyr [cytosol] + Heterocyst_Av_2660

1802. Heterocyst_TRSARr_f
   Heterocyst_h [cytosol] + Heterocyst_nadh [cytosol] + Heterocyst_2h3oppan [cytosol] => Heterocyst_nad [cytosol] + Heterocyst_glyc-R [cytosol] + Heterocyst_Av_3206

1803. Heterocyst_TRSARr_b
   Heterocyst_nad [cytosol] + Heterocyst_glyc-R [cytosol] => Heterocyst_h [cytosol] + Heterocyst_nadh [cytosol] + Heterocyst_2h3oppan [cytosol] + Heterocyst_Av_3206

1804. Heterocyst_GLYCDx_b
   Heterocyst_h [cytosol] + Heterocyst_nadh [cytosol] + Heterocyst_dha [cytosol] => Heterocyst_nad [cytosol] + Heterocyst_glyc [cytosol] + Heterocyst_Av_0016

1805. Heterocyst_GLYCDx_f
   Heterocyst_nad [cytosol] + Heterocyst_glyc [cytosol] => Heterocyst_h [cytosol] + Heterocyst_nadh [cytosol] + Heterocyst_dha [cytosol] + Heterocyst_Av_0016

1806. Heterocyst_ACLS
   Heterocyst_h [cytosol] + 2 Heterocyst_pyr [cytosol] => Heterocyst_co2 [cytosol] + Heterocyst_alac-S [cytosol] + Heterocyst_Av_2035 + Heterocyst_Av_2757 + Heterocyst_Av_3533

1807. Heterocyst_KARA1i
   Heterocyst_h [cytosol] + Heterocyst_nadph [cytosol] + Heterocyst_alac-S [cytosol] => Heterocyst_nadp [cytosol] + Heterocyst_23dhmb [cytosol] + Heterocyst_Av_0133

1808. Heterocyst_DHAD1
   Heterocyst_23dhmb [cytosol] => Heterocyst_h2o [cytosol] + Heterocyst_3mob [cytosol] + Heterocyst_Av_0023

1809. Heterocyst_VPAMTr_f
   Heterocyst_ala-L [cytosol] + Heterocyst_3mob [cytosol] => Heterocyst_pyr [cytosol] + Heterocyst_val-L [cytosol] + Heterocyst_Av_1090

1810. Heterocyst_MCITL2_b
   Heterocyst_pyr [cytosol] + Heterocyst_succ [cytosol] => Heterocyst_micit [cytosol] + Heterocyst_Av_4757

1811. Heterocyst_MCITL2_f
   Heterocyst_micit [cytosol] => Heterocyst_pyr [cytosol] + Heterocyst_succ [cytosol] + Heterocyst_Av_4757

1812. Heterocyst_ALAD
   Heterocyst_h [cytosol] + Heterocyst_nadh [cytosol] + Heterocyst_pyr [cytosol] + Heterocyst_nh4 [cytosol] => Heterocyst_h2o [cytosol] + Heterocyst_nad [cytosol] + Heterocyst_ala-L [cytosol] + Heterocyst_Av_0176

1813. Heterocyst_ALAR_f
   Heterocyst_ala-L [cytosol] => Heterocyst_ala-D [cytosol] + Heterocyst_Av_0390

1814. Heterocyst_ALAR_b
   Heterocyst_ala-D [cytosol] => Heterocyst_ala-L [cytosol] + Heterocyst_Av_0390

1815. Heterocyst_UAMAS
   Heterocyst_atp [cytosol] + Heterocyst_uamr [cytosol] + Heterocyst_ala-L [cytosol] => Heterocyst_adp [cytosol] + Heterocyst_h [cytosol] + Heterocyst_pi [cytosol] + Heterocyst_uama [cytosol] + Heterocyst_Av_2320

1816. Heterocyst_DADK_b
   Heterocyst_adp [cytosol] + Heterocyst_dadp [cytosol] => Heterocyst_atp [cytosol] + Heterocyst_damp [cytosol] + Heterocyst_Av_2670

1817. Heterocyst_FACOAL160
   Heterocyst_atp [cytosol] + Heterocyst_coa [cytosol] + Heterocyst_hdca [cytosol] => Heterocyst_adp [cytosol] + Heterocyst_ppi [cytosol] + Heterocyst_pmtcoa [cytosol] + Heterocyst_Av_3173

1818. Heterocyst_ADK1_b
   2 Heterocyst_adp [cytosol] => Heterocyst_atp [cytosol] + Heterocyst_amp [cytosol] + Heterocyst_Av_0710

1819. Heterocyst_PHETRS_b
   Heterocyst_ppi [cytosol] + Heterocyst_amp [cytosol] + Heterocyst_phetrna [cytosol] => Heterocyst_atp [cytosol] + Heterocyst_phe-L [cytosol] + Heterocyst_trnaphe [cytosol] + Heterocyst_Av_2115 + Heterocyst_Av_2221

1820. Heterocyst_GLYK
   Heterocyst_atp [cytosol] + Heterocyst_glyc [cytosol] => Heterocyst_adp [cytosol] + Heterocyst_h [cytosol] + Heterocyst_glyc3p [cytosol] + Heterocyst_Av_4817

1821. Heterocyst_ADK1_b
   2 Heterocyst_adp [cytosol] => Heterocyst_atp [cytosol] + Heterocyst_amp [cytosol] + Heterocyst_Av_2670

1822. Heterocyst_DAGK160
   Heterocyst_atp [cytosol] + Heterocyst_12dgr160 [cytosol] => Heterocyst_adp [cytosol] + Heterocyst_h [cytosol] + Heterocyst_pa160 [cytosol] + Heterocyst_Av_2781

1823. Heterocyst_ADATT
   Heterocyst_atp [cytosol] + Heterocyst_adp [cytosol] + Heterocyst_h [cytosol] => Heterocyst_pi [cytosol] + Heterocyst_ap4a [cytosol] + Heterocyst_Av_3329

1824. Heterocyst_GLCP
   Heterocyst_pi [cytosol] + Heterocyst_glycogen [cytosol] => Heterocyst_g1p [cytosol] + Heterocyst_Av_1084

1825. Heterocyst_G1PTT
   Heterocyst_h [cytosol] + Heterocyst_g1p [cytosol] + Heterocyst_dttp [cytosol] => Heterocyst_ppi [cytosol] + Heterocyst_dtdpglu [cytosol] + Heterocyst_Av_3356

1826. Heterocyst_TDPGDH
   Heterocyst_dtdpglu [cytosol] => Heterocyst_h2o [cytosol] + Heterocyst_dtdp4d6dg [cytosol] + Heterocyst_Av_2639

1827. Heterocyst_TDPDRE
   Heterocyst_dtdp4d6dg [cytosol] => Heterocyst_dtdp4d6dm [cytosol] + Heterocyst_Av_1113

1828. Heterocyst_TDPDRR
   Heterocyst_h [cytosol] + Heterocyst_nadph [cytosol] + Heterocyst_dtdp4d6dm [cytosol] => Heterocyst_nadp [cytosol] + Heterocyst_dtdprmn [cytosol] + Heterocyst_Av_3355

1829. Heterocyst_G6PDH2
   Heterocyst_g6p [cytosol] + Heterocyst_nadp [cytosol] => Heterocyst_h [cytosol] + Heterocyst_nadph [cytosol] + Heterocyst_6pgl [cytosol] + Heterocyst_Av_C0151

1830. Heterocyst_INS2D_b
   Heterocyst_h [cytosol] + Heterocyst_nadh [cytosol] + Heterocyst_2ins [cytosol] => Heterocyst_nad [cytosol] + Heterocyst_inost [cytosol] + Heterocyst_Av_0798

1831. Heterocyst_INS2D_f
   Heterocyst_nad [cytosol] + Heterocyst_inost [cytosol] => Heterocyst_h [cytosol] + Heterocyst_nadh [cytosol] + Heterocyst_2ins [cytosol] + Heterocyst_Av_0798

1832. Heterocyst_2INSD_f
   Heterocyst_2ins [cytosol] => Heterocyst_h2o [cytosol] + Heterocyst_dkdi [cytosol] + Heterocyst_Av_4190

1833. Heterocyst_2INSD_b
   Heterocyst_h2o [cytosol] + Heterocyst_dkdi [cytosol] => Heterocyst_2ins [cytosol] + Heterocyst_Av_4190

1834. Heterocyst_MALT
   Heterocyst_h2o [cytosol] + Heterocyst_malt [cytosol] => 2 Heterocyst_glc-D [cytosol] + Heterocyst_Av_1822

1835. Heterocyst_MALT
   Heterocyst_h2o [cytosol] + Heterocyst_malt [cytosol] => 2 Heterocyst_glc-D [cytosol] + Heterocyst_Av_2025

1836. Heterocyst_MLTG6
   2 Heterocyst_h2o [cytosol] + Heterocyst_dextrin [cytosol] => 2 Heterocyst_glc-D [cytosol] + Heterocyst_Av_4198

1837. Heterocyst_ACM6PH
   Heterocyst_h2o [cytosol] + Heterocyst_acmum6p [cytosol] => Heterocyst_acgam6p [cytosol] + Heterocyst_lac-D [cytosol] + Heterocyst_Av_0242

1838. Heterocyst_AHEXASE3
   Heterocyst_h2o [cytosol] + Heterocyst_chtbs [cytosol] => 2 Heterocyst_acgam [cytosol] + Heterocyst_Av_4847

1839. Heterocyst_ACGAM2E_f
   Heterocyst_acgam [cytosol] => Heterocyst_acmana [cytosol] + Heterocyst_Av_3567

1840. Heterocyst_ACGAM2E_b
   Heterocyst_acmana [cytosol] => Heterocyst_acgam [cytosol] + Heterocyst_Av_3567

1841. Heterocyst_CHTNDA
   Heterocyst_h2o [cytosol] + Heterocyst_chitin [cytosol] => Heterocyst_h [cytosol] + Heterocyst_ac [cytosol] + Heterocyst_chitos [cytosol] + Heterocyst_Av_1295

1842. Heterocyst_NDH1_1p
   4 Heterocyst_h [cytosol] + Heterocyst_nadph [cytosol] + Heterocyst_pq [periplasm] => Heterocyst_nadp [cytosol] + Heterocyst_pqh2 [periplasm] + 3 Heterocyst_h [periplasm] + Heterocyst_Av_1745

1843. Heterocyst_FEROpp
   4 Heterocyst_h [periplasm] + Heterocyst_o2 [periplasm] + 4 Heterocyst_fe2 [periplasm] => 2 Heterocyst_h2o [periplasm] + 4 Heterocyst_fe3 [periplasm] + Heterocyst_Av_1762 Closed in the default model.

1844. Heterocyst_FE3abc
   Heterocyst_atp [cytosol] + Heterocyst_h2o [cytosol] + Heterocyst_fe3 [periplasm] => Heterocyst_adp [cytosol] + Heterocyst_h [cytosol] + Heterocyst_pi [cytosol] + Heterocyst_fe3 [cytosol]

1845. Heterocyst_CYTK1_b
   Heterocyst_adp [cytosol] + Heterocyst_cdp [cytosol] => Heterocyst_atp [cytosol] + Heterocyst_cmp [cytosol] + Heterocyst_Av_0964

1846. Heterocyst_DAGK161
   Heterocyst_atp [cytosol] + Heterocyst_12dgr161 [cytosol] => Heterocyst_adp [cytosol] + Heterocyst_h [cytosol] + Heterocyst_pa161 [cytosol] + Heterocyst_Av_2781

1847. Heterocyst_CYTK2_b
   Heterocyst_adp [cytosol] + Heterocyst_dcdp [cytosol] => Heterocyst_atp [cytosol] + Heterocyst_dcmp [cytosol] + Heterocyst_Av_0964

1848. Heterocyst_DAGK180
   Heterocyst_atp [cytosol] + Heterocyst_12dgr180 [cytosol] => Heterocyst_adp [cytosol] + Heterocyst_h [cytosol] + Heterocyst_pa180 [cytosol] + Heterocyst_Av_2781

1849. Heterocyst_UMPK_b
   Heterocyst_adp [cytosol] + Heterocyst_udp [cytosol] => Heterocyst_atp [cytosol] + Heterocyst_ump [cytosol] + Heterocyst_Av_0964

1850. Heterocyst_DAGK181
   Heterocyst_atp [cytosol] + Heterocyst_12dgr181 [cytosol] => Heterocyst_adp [cytosol] + Heterocyst_h [cytosol] + Heterocyst_pa181 [cytosol] + Heterocyst_Av_2781

1851. Heterocyst_UMPK_b
   Heterocyst_adp [cytosol] + Heterocyst_udp [cytosol] => Heterocyst_atp [cytosol] + Heterocyst_ump [cytosol] + Heterocyst_Av_0628

1852. Heterocyst_DAGK182(9:12)
   Heterocyst_atp [cytosol] + Heterocyst_12dgr182:9:12 [cytosol] => Heterocyst_adp [cytosol] + Heterocyst_h [cytosol] + Heterocyst_pa182:9:12 [cytosol] + Heterocyst_Av_2781

1853. Heterocyst_ALAALAr_b
   Heterocyst_adp [cytosol] + Heterocyst_h [cytosol] + Heterocyst_pi [cytosol] + Heterocyst_alaala [cytosol] => Heterocyst_atp [cytosol] + 2 Heterocyst_ala-D [cytosol] + Heterocyst_Av_0360

1854. Heterocyst_ALAALAr_f
   Heterocyst_atp [cytosol] + 2 Heterocyst_ala-D [cytosol] => Heterocyst_adp [cytosol] + Heterocyst_h [cytosol] + Heterocyst_pi [cytosol] + Heterocyst_alaala [cytosol] + Heterocyst_Av_0360

1855. Heterocyst_DBTSr_b
   Heterocyst_adp [cytosol] + 3 Heterocyst_h [cytosol] + Heterocyst_pi [cytosol] + Heterocyst_dtbt [cytosol] => Heterocyst_atp [cytosol] + Heterocyst_co2 [cytosol] + Heterocyst_dann [cytosol] + Heterocyst_Av_1996

1856. Heterocyst_DAGK183(9:12:15)
   Heterocyst_atp [cytosol] + Heterocyst_12dgr183:9:12:15 [cytosol] => Heterocyst_adp [cytosol] + Heterocyst_h [cytosol] + Heterocyst_pa183:9:12:15 [cytosol] + Heterocyst_Av_2781

1857. Heterocyst_THFGLUS_b
   Heterocyst_adp [cytosol] + Heterocyst_h [cytosol] + Heterocyst_pi [cytosol] + Heterocyst_thfglu [cytosol] => Heterocyst_atp [cytosol] + Heterocyst_glu-L [cytosol] + Heterocyst_thf [cytosol] + Heterocyst_Av_3683

1858. Heterocyst_PRAIS
   Heterocyst_atp [cytosol] + Heterocyst_fpram [cytosol] => Heterocyst_adp [cytosol] + 2 Heterocyst_h [cytosol] + Heterocyst_pi [cytosol] + Heterocyst_air [cytosol] + Heterocyst_Av_3213

1859. Heterocyst_AIRC2
   Heterocyst_atp [cytosol] + Heterocyst_hco3 [cytosol] + Heterocyst_air [cytosol] => Heterocyst_adp [cytosol] + Heterocyst_h [cytosol] + Heterocyst_pi [cytosol] + Heterocyst_5caiz [cytosol] + Heterocyst_Av_4308

1860. Heterocyst_NDH1_1p
   4 Heterocyst_h [cytosol] + Heterocyst_nadph [cytosol] + Heterocyst_pq [periplasm] => Heterocyst_nadp [cytosol] + Heterocyst_pqh2 [periplasm] + 3 Heterocyst_h [periplasm] + Heterocyst_Av_2308

1861. Heterocyst_PTRCt2pp
   Heterocyst_h [periplasm] + Heterocyst_ptrc [periplasm] => Heterocyst_h [cytosol] + Heterocyst_ptrc [cytosol] + Heterocyst_Av_2303 + Heterocyst_Av_2301 + Heterocyst_Av_5055 + Heterocyst_Av_2302

1862. Heterocyst_NDH1_2p
   4 Heterocyst_h [cytosol] + Heterocyst_nadh [cytosol] + Heterocyst_pq [periplasm] => Heterocyst_nad [cytosol] + Heterocyst_pqh2 [periplasm] + 3 Heterocyst_h [periplasm] + Heterocyst_Av_1745

1863. Heterocyst_CA2t3pp
   Heterocyst_h [periplasm] + Heterocyst_ca2 [cytosol] => Heterocyst_h [cytosol] + Heterocyst_ca2 [periplasm] + Heterocyst_Av_4558

1864. Heterocyst_CA2abcpp
   Heterocyst_atp [cytosol] + Heterocyst_h2o [cytosol] + Heterocyst_ca2 [periplasm] => Heterocyst_adp [cytosol] + Heterocyst_h [cytosol] + Heterocyst_pi [cytosol] + Heterocyst_ca2 [cytosol] + Heterocyst_Av_3557

1865. Heterocyst_CA2abcpp_ava
   Heterocyst_atp [cytosol] + Heterocyst_h2o [cytosol] + Heterocyst_ca2 [cytosol] => Heterocyst_adp [cytosol] + Heterocyst_h [cytosol] + Heterocyst_pi [cytosol] + Heterocyst_ca2 [periplasm] + Heterocyst_Av_3392

1866. Heterocyst_CA2tex_b
   Heterocyst_ca2 [periplasm] => Heterocyst_ca2 [extracellular space]

1867. Heterocyst_CA2tex_f
   Heterocyst_ca2 [extracellular space] => Heterocyst_ca2 [periplasm]

1868. Heterocyst_NDH1_2p
   4 Heterocyst_h [cytosol] + Heterocyst_nadh [cytosol] + Heterocyst_pq [periplasm] => Heterocyst_nad [cytosol] + Heterocyst_pqh2 [periplasm] + 3 Heterocyst_h [periplasm] + Heterocyst_Av_2308

1869. Heterocyst_NH4tpp
   Heterocyst_h [periplasm] + Heterocyst_nh4 [periplasm] => Heterocyst_h [cytosol] + Heterocyst_nh4 [cytosol] + Heterocyst_Av_2954

1870. Heterocyst_NDH1_1u
   4 Heterocyst_h [cytosol] + Heterocyst_nadph [cytosol] + Heterocyst_pq [thylakoid lumen] => Heterocyst_nadp [cytosol] + Heterocyst_pqh2 [thylakoid lumen] + 3 Heterocyst_h [thylakoid lumen] + Heterocyst_Av_1745

1871. Heterocyst_ME
   Heterocyst_nadp [cytosol] + Heterocyst_mal-L [cytosol] => Heterocyst_nadph [cytosol] + Heterocyst_pyr [cytosol] + Heterocyst_co2 [cytosol] + Heterocyst_Av_2458

1872. Heterocyst_HCO3E_f
   Heterocyst_h2o [cytosol] + Heterocyst_co2 [cytosol] => Heterocyst_h [cytosol] + Heterocyst_hco3 [cytosol] + Heterocyst_Av_0990 Closed in the default model.

1873. Heterocyst_NDH1_1u
   4 Heterocyst_h [cytosol] + Heterocyst_nadph [cytosol] + Heterocyst_pq [thylakoid lumen] => Heterocyst_nadp [cytosol] + Heterocyst_pqh2 [thylakoid lumen] + 3 Heterocyst_h [thylakoid lumen] + Heterocyst_Av_2308

1874. Heterocyst_3OAR40_b
   Heterocyst_nadp [cytosol] + Heterocyst_3haACP [cytosol] => Heterocyst_h [cytosol] + Heterocyst_nadph [cytosol] + Heterocyst_actACP [cytosol] + Heterocyst_Av_0311

1875. Heterocyst_3OAR40_f
   Heterocyst_h [cytosol] + Heterocyst_nadph [cytosol] + Heterocyst_actACP [cytosol] => Heterocyst_nadp [cytosol] + Heterocyst_3haACP [cytosol] + Heterocyst_Av_0311

1876. Heterocyst_3OAR40_b
   Heterocyst_nadp [cytosol] + Heterocyst_3haACP [cytosol] => Heterocyst_h [cytosol] + Heterocyst_nadph [cytosol] + Heterocyst_actACP [cytosol] + Heterocyst_Av_1572

1877. Heterocyst_3OAR40_f
   Heterocyst_h [cytosol] + Heterocyst_nadph [cytosol] + Heterocyst_actACP [cytosol] => Heterocyst_nadp [cytosol] + Heterocyst_3haACP [cytosol] + Heterocyst_Av_1572

1878. Heterocyst_3OAR40_b
   Heterocyst_nadp [cytosol] + Heterocyst_3haACP [cytosol] => Heterocyst_h [cytosol] + Heterocyst_nadph [cytosol] + Heterocyst_actACP [cytosol] + Heterocyst_Av_2965